A KEGG organism pathway
Organism: Brachybacterium sp. GU-2 (Prokaryotes > Bacteria > Actinomycetota > Brachybacterium)
The steps and any description are KEGG's general ones. This genome's genes are matched to them by orthology.

Reactions
* Cyclohexane-1-carboxylate => trans-4-Hydroxycyclohexanecarboxylate. Cyclohexane-1-carboxylate + 2 Reduced ferredoxin + Oxygen + 2 H+ <=> trans-4-Hydroxycyclohexanecarboxylate + 2 Oxidized ferredoxin + H2O (R13327, EC 1.14.15.40). Catalysed by 3-phenylpropionate/trans-cinnamate dioxygenase ferredoxin reductase component: RBL05_04650.
* Catechol => 2-Hydroxymuconate semialdehyde. Catechol + Oxygen <=> 2-Hydroxymuconate semialdehyde (R00816, EC 1.13.11.2). Catalysed by catechol 2,3-dioxygenase: RBL05_15620.
* Glutaryl-CoA => Crotonoyl-CoA. Glutaryl-CoA + Electron-transferring flavoprotein <=> Crotonoyl-CoA + Reduced electron-transferring flavoprotein + CO2 (R02488, EC 1.3.8.6). Catalysed by glutaryl-CoA dehydrogenase: RBL05_13940.
* (S)-3-Hydroxybutanoyl-CoA => Acetoacetyl-CoA. (S)-3-Hydroxybutanoyl-CoA + NADP+ <=> Acetoacetyl-CoA + NADPH + H+ (R01976, EC 1.1.1.157). Catalysed by 3-hydroxybutyryl-CoA dehydrogenase: RBL05_15065.
* Acetoacetyl-CoA => Acetyl-CoA. 2 Acetyl-CoA <=> CoA + Acetoacetyl-CoA (R00238, EC 2.3.1.9). Catalysed by acetyl-CoA C-acetyltransferase: RBL05_10455, RBL05_13945, RBL05_14475.
* 3-Sulfocatechol => 2-Hydroxymuconate. 3-Sulfocatechol + Oxygen + H2O <=> 2-Hydroxymuconate + Sulfite (R07795, EC 1.13.11.2). Catalysed by catechol 2,3-dioxygenase: RBL05_15620.

This pathway is Benzoate degradation - Brachybacterium sp. GU-2.
KEGG pathway brac00362
Class: Metabolism > Xenobiotics biodegradation and metabolism
